One subsystem of blankName (saracardoso/Metabolic_Models), a genome-scale metabolic model of Homo sapiens: 4034 reactions and 586 genes (part 13 of 21).

2340. Uptake of Octadecanoate (N-C18:0)
   ATP [cytosol] + CoA [cytosol] + stearate [extracellular] => AMP [cytosol] + PPi [cytosol] + stearoyl-CoA [cytosol]
   Evidence: PMID 10518211, 20086080, 12856180, 26635907 Closed in the default model.

2341. Fatty Acid Intracellular Transport, EC 2.4.99.7
   stearoyl-CoA [cytosol] <=> stearoyl-CoA [peroxisome]

2342. Transport of Stearoyl Coenzyme A from Cytosol to Peroxisomes
   ATP [cytosol] + H2O [cytosol] + stearoyl-CoA [cytosol] => ADP [cytosol] + H+ [cytosol] + Pi [cytosol] + stearoyl-CoA [peroxisome]
   Genes: ABCD1

2343. MAR09793
   stearidonic acid [lysosome] => stearidonic acid [cytosol]
   Genes: SLC27A5

2344. MAR00355
   ATP [cytosol] + H2O [cytosol] + stearidonic acid [cytosol] => ADP [cytosol] + H+ [cytosol] + Pi [cytosol] + stearidonic acid [extracellular]
   Genes: ABCA1 Closed in the default model.

2345. MAR00352
   stearidonic acid [extracellular] => stearidonic acid [cytosol]
   Genes: SLC27A6 or FABP3 or SLC27A1 or CD36 or SLC27A3 or FABP2 or FABP1 or FABP7 or FABP5 or SLC27A4 or FABP6 or FABP4 or FABP12 or FABP9

2346. MAR09794
   tricosanoic acid [lysosome] => tricosanoic acid [cytosol]

2347. MAR00329
   ATP [cytosol] + H2O [cytosol] + tricosanoic acid [cytosol] => ADP [cytosol] + H+ [cytosol] + Pi [cytosol] + tricosanoic acid [extracellular]
   Genes: ABCA1

2348. MAR00326
   tricosanoic acid [extracellular] => tricosanoic acid [cytosol]
   Genes: SLC27A6 or FABP3 or SLC27A1 or CD36 or SLC27A3 or FABP2 or FABP1 or FABP7 or FABP5 or SLC27A4 or FABP6 or FABP4 or FABP12 or FABP9 Closed in the default model.

2349. MAR09795
   tridecylic acid [lysosome] => tridecylic acid [cytosol]

2350. MAR00194
   ATP [cytosol] + H2O [cytosol] + tridecylic acid [cytosol] => ADP [cytosol] + H+ [cytosol] + Pi [cytosol] + tridecylic acid [extracellular]
   Genes: ABCA1 Closed in the default model.

2351. MAR00191
   tridecylic acid [extracellular] => tridecylic acid [cytosol]
   Genes: SLC27A6 or FABP3 or SLC27A1 or CD36 or SLC27A3 or FABP2 or FABP1 or FABP7 or FABP5 or SLC27A4 or FABP6 or FABP4 or FABP12 or FABP9 Closed in the default model.

2352. MAR09796
   ximenic acid [lysosome] => ximenic acid [cytosol]

2353. MAR00347
   ATP [cytosol] + H2O [cytosol] + ximenic acid [cytosol] => ADP [cytosol] + H+ [cytosol] + Pi [cytosol] + ximenic acid [extracellular]
   Genes: ABCA1 Closed in the default model.

2354. MAR00344
   ximenic acid [extracellular] => ximenic acid [cytosol]
   Genes: SLC27A6 or FABP3 or SLC27A1 or CD36 or SLC27A3 or FABP2 or FABP1 or FABP7 or FABP5 or SLC27A4 or FABP6 or FABP4 or FABP12 or FABP9 Closed in the default model.

2355. MAR00731
   ceramide pool [cytosol] => ceramide pool [Golgi apparatus]
   Genes: CERT1

2356. MAR00732
   CoA [cytosol] <=> CoA [Golgi apparatus]

2357. MAR00918
   UDP-galactose [cytosol] + UMP [Golgi apparatus] <=> UDP-galactose [Golgi apparatus] + UMP [cytosol]
   Genes: SLC35A3 or SLC35D2 or SLC35B4 or SLC35D2-HSD17B3

2358. MAR07715
   UMP [cytosol] <=> UMP [lysosome]

2359. MAR07204
   UDP-glucuronate [cytosol] + UMP [Golgi apparatus] <=> UDP-glucuronate [Golgi apparatus] + UMP [cytosol]

2360. MAR07433
   UDP-N-acetyl-D-galactosamine [cytosol] + UMP [Golgi apparatus] <=> UDP-N-acetyl-D-galactosamine [Golgi apparatus] + UMP [cytosol]
   Genes: SLC35A2

2361. MAR07434
   UDP-N-acetylglucosamine [cytosol] + UMP [Golgi apparatus] <=> UDP-N-acetylglucosamine [Golgi apparatus] + UMP [cytosol]
   Genes: SLC35D2 or SLC35D2-HSD17B3

2362. MAR04879
   UDP-glucose [cytosol] + UMP [endoplasmic reticulum] <=> UDP-glucose [endoplasmic reticulum] + UMP [cytosol]
   Evidence: PMID 9759482

2363. MAR04880
   UDP-glucuronate [cytosol] + UMP [endoplasmic reticulum] <=> UDP-glucuronate [endoplasmic reticulum] + UMP [cytosol]
   Genes: SLC35D1
   Evidence: PMID 9759482

2364. MAR08859
   UMP [cytosol] => UMP [endoplasmic reticulum] Closed in the default model.

2365. MAR04881
   UDP-N-acetylglucosamine [cytosol] + UMP [endoplasmic reticulum] => UDP-N-acetylglucosamine [endoplasmic reticulum] + UMP [cytosol]
   Genes: SLC35D2 or SLC35D2-HSD17B3
   Evidence: PMID 12759756, 17466261, 9759482

2366. MAR06385
   UDP-galactose [cytosol] + UMP [endoplasmic reticulum] => UDP-galactose [endoplasmic reticulum] + UMP [cytosol]
   Genes: SLC35A2
   Evidence: PMID 12759756

2367. MAR04892
   H2O [cytosol] <=> H2O [Golgi apparatus]

2368. MAR04955
   disialyl-T antigen [Golgi apparatus] => disialyl-T antigen [cytosol] Closed in the default model.

2369. MAR07173
   disialyl-T antigen [cytosol] => disialyl-T antigen [extracellular] Closed in the default model.

2370. MAR07201
   Xyl-L-Ser-[protein] [endoplasmic reticulum] => Xyl-L-Ser-[protein] [Golgi apparatus]

2371. MAR07431
   [protein]-L-serine [cytosol] => [protein]-L-serine [Golgi apparatus] Closed in the default model.

2372. MAR07437
   sialyl-Tn antigen [Golgi apparatus] => sialyl-Tn antigen [cytosol] Closed in the default model.

2373. MAR07184
   sialyl-Tn antigen [cytosol] => sialyl-Tn antigen [extracellular] Closed in the default model.

2374. MAR07693
   CMP [Golgi apparatus] + CMP-N-acetylneuraminate [cytosol] <=> CMP [cytosol] + CMP-N-acetylneuraminate [Golgi apparatus]
   Genes: SLC35A1

2375. MAR07740
   PAPS [cytosol] <=> PAPS [Golgi apparatus]
   Genes: SLC35B2

2376. MAR07743
   GDP [cytosol] + H+ [cytosol] <=> GDP [Golgi apparatus] + H+ [Golgi apparatus]
   Genes: KPNA6 or XPO7 or XPO6

2377. MAR07793
   H+ [cytosol] => H+ [Golgi apparatus] Closed in the default model.

2378. MAR08084
   cGMP [cytosol] => cGMP [Golgi apparatus] Closed in the default model.

2379. MAR08086
   cAMP [cytosol] => cAMP [Golgi apparatus] Closed in the default model.

2380. MAR08153
   gal-glcnac-gal-globoside [cytosol] <=> gal-glcnac-gal-globoside [Golgi apparatus]

2381. MAR08157
   sialyl(1,3)-sialyl(2,6)-galactosylgloboside [cytosol] => sialyl(1,3)-sialyl(2,6)-galactosylgloboside [Golgi apparatus] Closed in the default model.

2382. MAR08160
   sialyl(2,3)-sialyl(2,6)-galactosylgloboside [cytosol] => sialyl(2,3)-sialyl(2,6)-galactosylgloboside [Golgi apparatus] Closed in the default model.

2383. MAR08163
   disialylgalactosylgloboside [cytosol] <=> disialylgalactosylgloboside [Golgi apparatus]

2384. MAR08195
   beta-GalNAc-globoside [cytosol] <=> beta-GalNAc-globoside [Golgi apparatus]

2385. MAR08199
   alpha-GalNAc-globoside [cytosol] <=> alpha-GalNAc-globoside [Golgi apparatus]

2386. MAR08205
   D-galactosyl-N-acylsphingosine [cytosol] <=> D-galactosyl-N-acylsphingosine [Golgi apparatus]

2387. MAR08207
   sulfatide galactocerebroside [cytosol] <=> sulfatide galactocerebroside [Golgi apparatus]

2388. MAR08213
   digalactosylceramidesulfate [cytosol] => digalactosylceramidesulfate [Golgi apparatus] Closed in the default model.

2389. MAR08215
   digalactosylceramide [cytosol] => digalactosylceramide [Golgi apparatus] Closed in the default model.

2390. MAR08222
   fucosyl-galactosylgloboside [cytosol] => fucosyl-galactosylgloboside [Golgi apparatus] Closed in the default model.

2391. MAR08230
   9-O-acetylated-GD3 [cytosol] <=> 9-O-acetylated-GD3 [Golgi apparatus]

2392. MAR08232
   9-O-acetylated-GT3 [cytosol] <=> 9-O-acetylated-GT3 [Golgi apparatus]

2393. MAR08241
   SM pool [cytosol] <=> SM pool [Golgi apparatus]

2394. Vesicle Transport of Sphingomyelin from Golgi to Extracellular
   SM pool [Golgi apparatus] => SM pool [extracellular] Closed in the default model.

2395. Endocytosis of Sphingomyelin
   ATP [lysosome] + H2O [lysosome] + SM pool [extracellular] => ADP [lysosome] + H+ [lysosome] + Pi [lysosome] + SM pool [lysosome] Closed in the default model.

2396. MAR08252
   galgalgalthcrm heparan sulfate [cytosol] <=> galgalgalthcrm heparan sulfate [Golgi apparatus]

2397. MAR08265
   fucacgalfucgalacglcgalgluside heparan sulfate [cytosol] => fucacgalfucgalacglcgalgluside heparan sulfate [Golgi apparatus] Closed in the default model.

2398. MAR08269
   fucgalfucgalacglcgalgluside heparan sulfate [cytosol] => fucgalfucgalacglcgalgluside heparan sulfate [Golgi apparatus] Closed in the default model.

2399. MAR08272
   glycolipid [cytosol] => glycolipid [Golgi apparatus] Closed in the default model.

2400. MAR08282
   galfuc12gal14acglcgalgluside heparan sulfate [cytosol] => galfuc12gal14acglcgalgluside heparan sulfate [Golgi apparatus] Closed in the default model.

2401. MAR08289
   type III A glycolipid [cytosol] <=> type III A glycolipid [Golgi apparatus]

2402. MAR08296
   type IIIAb [cytosol] <=> type IIIAb [Golgi apparatus]

2403. MAR08299
   galfucgalacglcgal14acglcgalgluside heparan sulfate [cytosol] => galfucgalacglcgal14acglcgalgluside heparan sulfate [Golgi apparatus] Closed in the default model.

2404. Blood Group Intracellular Transport, EC 3.2.1.23
   galfucgalacglcgal14acglcgalgluside heparan sulfate [Golgi apparatus] => G00083 [cytosol] Closed in the default model.

2405. MAR09646
   G00083 [cytosol] => G00083 [extracellular] Closed in the default model.

2406. MAR08303
   galgalfucfucgalacglcgalacglcgal14acglcgalgluside heparan sulfate [cytosol] <=> galgalfucfucgalacglcgalacglcgal14acglcgalgluside heparan sulfate [Golgi apparatus]

2407. MAR08310
   fucfucfucgalacglc13galacglcgal14acglcgalgluside heparan sulfate [cytosol] <=> fucfucfucgalacglc13galacglcgal14acglcgalgluside heparan sulfate [Golgi apparatus]

2408. MAR08312
   fucfuc132galacglcgal14acglcgalgluside heparan sulfate [cytosol] => fucfuc132galacglcgal14acglcgalgluside heparan sulfate [Golgi apparatus] Closed in the default model.

2409. MAR08314
   fucfucfucgalacglcgal14acglcgalgluside heparan sulfate [cytosol] => fucfucfucgalacglcgal14acglcgalgluside heparan sulfate [Golgi apparatus] Closed in the default model.

2410. MAR08320
   IV3Neu5Ac,III4Fuc-Lc4Cer [cytosol] => IV3Neu5Ac,III4Fuc-Lc4Cer [Golgi apparatus] Closed in the default model.

2411. MAR08323
   lacto-N-fucopentaosyl-III-ceramide [cytosol] => lacto-N-fucopentaosyl-III-ceramide [Golgi apparatus] Closed in the default model.

2412. MAR08328
   3,8-LD1 [cytosol] => 3,8-LD1 [Golgi apparatus] Closed in the default model.

2413. MAR08335
   III3Fuc-nLc6Cer [cytosol] => III3Fuc-nLc6Cer [Golgi apparatus] Closed in the default model.

2414. MAR08338
   VI3NeuAc-nLc6Cer [cytosol] => VI3NeuAc-nLc6Cer [Golgi apparatus] Closed in the default model.

2415. MAR08793
   PAP [Golgi apparatus] => PAP [cytosol]

2416. MAR08834
   Pi [Golgi apparatus] => Pi [cytosol]

2417. MAR08874
   IV3NeuAc,III3Fuc-nLc4Cer [cytosol] => IV3NeuAc,III3Fuc-nLc4Cer [Golgi apparatus] Closed in the default model.

2418. MAR08880
   GD1beta [cytosol] <=> GD1beta [Golgi apparatus]

2419. MAR08882
   GD1c [cytosol] <=> GD1c [Golgi apparatus]

2420. MAR08895
   GP1calpha [cytosol] <=> GP1calpha [Golgi apparatus]

2421. MAR08897
   GP1c [cytosol] => GP1c [Golgi apparatus] Closed in the default model.

2422. MAR08900
   GQ1balpha [cytosol] => GQ1balpha [Golgi apparatus] Closed in the default model.

2423. MAR08902
   GQ1b [cytosol] <=> GQ1b [Golgi apparatus]

2424. MAR08904
   GT1a [cytosol] => GT1a [Golgi apparatus] Closed in the default model.

2425. MAR08920
   mannose [Golgi apparatus] => mannose [cytosol]

2426. MAR09665
   AMP [Golgi apparatus] => AMP [cytosol] Closed in the default model.

2427. MAR09666
   phosphatidate-LD-PC pool [Golgi apparatus] => phosphatidate-LD-PC pool [cytosol] Closed in the default model.

2428. phosphatidate-LD-PC pool transport(Cytosol to Mitochondria)
   phosphatidate-LD-PC pool [cytosol] => phosphatidate-LD-PC pool [mitochondria] Closed in the default model.

2429. MAR09667
   n5m2masn [Golgi apparatus] => n5m2masn [cytosol] Closed in the default model.

2430. MAR09648
   n5m2masn [cytosol] => n5m2masn [extracellular] Closed in the default model.

2431. MAR09668
   glcnac-alpha-1,4-core 2 [Golgi apparatus] => glcnac-alpha-1,4-core 2 [cytosol] Closed in the default model.

2432. MAR09655
   glcnac-alpha-1,4-core 2 [cytosol] => glcnac-alpha-1,4-core 2 [extracellular] Closed in the default model.

2433. MAR09669
   core 5 [Golgi apparatus] => core 5 [cytosol] Closed in the default model.

2434. MAR09660
   core 5 [cytosol] => core 5 [extracellular] Closed in the default model.

2435. MAR09670
   core 7 [Golgi apparatus] => core 7 [cytosol] Closed in the default model.

2436. MAR09661
   core 7 [cytosol] => core 7 [extracellular] Closed in the default model.

2437. MAR09671
   core 8 [Golgi apparatus] => core 8 [cytosol] Closed in the default model.

2438. MAR09662
   core 8 [cytosol] => core 8 [extracellular] Closed in the default model.

2439. MAR07182
   G00032 [Golgi apparatus] => G00032 [extracellular] Closed in the default model.

2440. MAR07330
   G00022 [Golgi apparatus] => G00022 [extracellular] Closed in the default model.

2441. MAR07307
   (alpha-D-mannosyl)8-beta-D-mannosyl-diacetylchitobiosyl-L-asparagine (protein) [endoplasmic reticulum] => (alpha-D-mannosyl)8-beta-D-mannosyl-diacetylchitobiosyl-L-asparagine (protein) [Golgi apparatus] Closed in the default model.

2442. MAR01809
   5beta-cholestan-3alpha,7alpha,12alpha-triol [cytosol] <=> 5beta-cholestan-3alpha,7alpha,12alpha-triol [endoplasmic reticulum]

2443. MAR00730
   ceramide pool [cytosol] <=> ceramide pool [endoplasmic reticulum]
   Genes: VAPA or CERT1 or VAPB or CSNK1G2 or PPM1L or PRKD1
   Evidence: PMID 10856719

2444. MAR00768
   glucosylceramide pool [cytosol] => glucosylceramide pool [endoplasmic reticulum]
   Genes: CERT1
   Evidence: PMID 10856719

2445. MAR00771
   SM pool [cytosol] => SM pool [endoplasmic reticulum] Closed in the default model.

2446. MAR00966
   5(S)-HETE [cytosol] => 5(S)-HETE [endoplasmic reticulum] Closed in the default model.

2447. MAR01143
   5-oxo-6-trans-LTB4 [cytosol] <=> 5-oxo-6-trans-LTB4 [endoplasmic reticulum]

2448. MAR01189
   5-oxo-(6E)-12-epi-LTB4 [cytosol] <=> 5-oxo-(6E)-12-epi-LTB4 [endoplasmic reticulum]

2449. MAR01240
   10,11-dihydro-20-trihydroxy-LTB4 [endoplasmic reticulum] => 10,11-dihydro-20-trihydroxy-LTB4 [cytosol] Closed in the default model.

2450. MAR01252
   20-CoA-20-oxo-LTB4 [cytosol] => 20-CoA-20-oxo-LTB4 [endoplasmic reticulum] Closed in the default model.

2451. MAR01269
   10,11-dihydro-LTB4-CoA [cytosol] => 10,11-dihydro-LTB4-CoA [endoplasmic reticulum] Closed in the default model.

2452. MAR01392, EC 1.14.99.1
   2 H+ [cytosol] + prostaglandin G1 [cytosol] <=> H2O [endoplasmic reticulum] + prostaglandin H1 [cytosol]
   Genes: PTGS2 or PTGS1

2453. MAR01937
   pregnenolone [cytosol] <=> pregnenolone [endoplasmic reticulum]

2454. MAR01998
   cortisol [cytosol] <=> cortisol [endoplasmic reticulum]

2455. MAR02039
   estrone [cytosol] <=> estrone [endoplasmic reticulum]

2456. MAR02066
   estrone-2,3-quinone [cytosol] <=> estrone-2,3-quinone [endoplasmic reticulum]

2457. MAR02081
   estrone-3,4-quinone [cytosol] <=> estrone-3,4-quinone [endoplasmic reticulum]

2458. MAR02092
   17beta-estradiol-3,4-quinone [cytosol] <=> 17beta-estradiol-3,4-quinone [endoplasmic reticulum]

2459. MAR02103
   17beta-estradiol-2,3-quinone [cytosol] <=> 17beta-estradiol-2,3-quinone [endoplasmic reticulum]

2460. MAR02554
   leukotriene B5 [cytosol] <=> leukotriene B5 [endoplasmic reticulum]

2461. MAR03953
   6-phospho-D-gluconate [cytosol] => 6-phospho-D-gluconate [endoplasmic reticulum] Closed in the default model.

2462. MAR04846
   AMP [cytosol] + ATP [endoplasmic reticulum] <=> AMP [endoplasmic reticulum] + ATP [cytosol]
   Evidence: PMID 14598172, 18406340, 9759482

2463. MAR04856
   glucose-6-phosphate [cytosol] <=> glucose-6-phosphate [endoplasmic reticulum]
   Genes: GPI or SLC37A4
   Evidence: PMID 11879177, 12062448

2464. MAR04876
   ribose-5-phosphate [cytosol] <=> ribose-5-phosphate [endoplasmic reticulum]

2465. MAR04877
   ribulose-5-phosphate [cytosol] => ribulose-5-phosphate [endoplasmic reticulum]
   Evidence: PMID 16756494 Closed in the default model.

2466. MAR04878
   UDP-glucose [cytosol] => UDP-glucose [endoplasmic reticulum]
   Evidence: PMID 7050120 Closed in the default model.

2467. MAR04883
   H2O [cytosol] => H2O [endoplasmic reticulum]
   Evidence: PMID 3888072, 4684694 Closed in the default model.

2468. MAR04894
   O2 [cytosol] <=> O2 [endoplasmic reticulum]

2469. MAR04906
   ADP [endoplasmic reticulum] + ATP [cytosol] => ADP [cytosol] + ATP [endoplasmic reticulum]
   Genes: NME1-NME2 or NME3 or NME4 or NME5 or NME7 or AK9 or NME6 or NME1 or NME2
   Evidence: PMID 1459, 18406340, 8132483, 14598172

2470. MAR04913
   CoA [cytosol] <=> CoA [endoplasmic reticulum]
   Evidence: PMID 14598172

2471. MAR04917
   CO2 [cytosol] <=> CO2 [endoplasmic reticulum]
   Evidence: PMID 3888072, 911815

2472. MAR04941
   CMP [cytosol] <=> CMP [endoplasmic reticulum]
   Evidence: PMID 7325681

2473. MAR05012
   N-acetyl-D-mannosamine [endoplasmic reticulum] => N-acetyl-D-mannosamine [extracellular] Closed in the default model.

2474. MAR05205
   apoA1 [cytosol] => apoA1 [endoplasmic reticulum]
   Evidence: PMID 12006608 Closed in the default model.

2475. MAR05245
   VLDL [endoplasmic reticulum] => VLDL [extracellular] Closed in the default model.

2476. MAR00006, EC 3.1.1.34, 3.1.1.23
   VLDL => 10385 TAG-VLDL pool + VLDL remnant  (extracellular)
   Genes: MGLL or ABHD12 or SDC1 or HSPG2 or ABHD6 or LPL or GPIHBP1

2477. MAR00007, EC 3.1.1.34
   H2O + TAG-VLDL pool => 1,2-diacylglycerol-VLDL pool + fatty acid-VLDL pool  (extracellular)
   Genes: LPL

2478. MAR00008, EC 3.1.1.34
   1,2-diacylglycerol-VLDL pool + H2O => 1-acylglycerol-VLDL pool + fatty acid-VLDL pool  (extracellular)
   Genes: LPL

2479. MAR00009
   1-acylglycerol-VLDL pool [extracellular] => 1-acylglycerol-VLDL pool [cytosol] Closed in the default model.

2480. Triacylglycerol Transport, EC 3.1.6.2
   TAG-VLDL pool [extracellular] => TAG-VLDL pool [cytosol] Closed in the default model.

2481. Export of Triglyceride
   TAG-VLDL pool [cytosol] => TAG-VLDL pool [extracellular] Closed in the default model.

2482. TAG-VLDL pool transport (Cytosol to Endoplasmic reticulum)
   TAG-VLDL pool [cytosol] => TAG-VLDL pool [endoplasmic reticulum] Closed in the default model.

2483. MAR05241
   VLDL remnant [extracellular] => VLDL remnant [lysosome]
   Genes: LDLR

2484. MAR05342
   H+ [cytosol] + Pi [cytosol] => H+ [endoplasmic reticulum] + Pi [endoplasmic reticulum]
   Genes: SLC17A7 or SLC17A3
   Evidence: PMID 8691743 Closed in the default model.

2485. MAR05347
   PPi [cytosol] => PPi [endoplasmic reticulum]
   Evidence: PMID 3031070, 6253473 Closed in the default model.

2486. MAR05354
   CDP-choline [cytosol] => CDP-choline [endoplasmic reticulum] Closed in the default model.

2487. MAR06386
   glucose-6-phosphate [cytosol] + Pi [endoplasmic reticulum] => glucose-6-phosphate [endoplasmic reticulum] + Pi [cytosol]
   Genes: SLC37A4
   Evidence: PMID 12811562

2488. MAR06387
   Na+ [cytosol] + Pi [cytosol] => Na+ [endoplasmic reticulum] + Pi [endoplasmic reticulum]
   Evidence: PMID 17466261 Closed in the default model.

2489. MAR06388
   Pi [endoplasmic reticulum] + PPi [cytosol] <=> Pi [cytosol] + PPi [endoplasmic reticulum]
   Evidence: PMID 8691743

2490. MAR06425
   alpha-tocotrienol [cytosol] => alpha-tocotrienol [endoplasmic reticulum] Closed in the default model.

2491. MAR06430
   13-carboxy-alpha-tocotrienol [endoplasmic reticulum] => 13-carboxy-alpha-tocotrienol [cytosol] Closed in the default model.

2492. MAR06431
   13-carboxy-alpha-tocotrienol [cytosol] => 13-carboxy-alpha-tocotrienol [mitochondria]

2493. MAR06445
   13-carboxy-gamma-tocotrienol [endoplasmic reticulum] => 13-carboxy-gamma-tocotrienol [cytosol] Closed in the default model.

2494. MAR06446
   13-carboxy-gamma-tocotrienol [cytosol] => 13-carboxy-gamma-tocotrienol [mitochondria]

2495. MAR06463
   gamma-tocopherol [cytosol] => gamma-tocopherol [endoplasmic reticulum] Closed in the default model.

2496. MAR06468
   13-carboxy-gamma-tocopherol [cytosol] => 13-carboxy-gamma-tocopherol [endoplasmic reticulum] Closed in the default model.

2497. MAR06475
   alpha-tocopherol [cytosol] => alpha-tocopherol [endoplasmic reticulum] Closed in the default model.

2498. MAR06480
   13-carboxy-alpha-tocopherol [endoplasmic reticulum] => 13-carboxy-alpha-tocopherol [cytosol] Closed in the default model.

2499. MAR06481
   13-carboxy-alpha-tocopherol [cytosol] => 13-carboxy-alpha-tocopherol [mitochondria]

2500. MAR07257
   dolichyl-phosphate [endoplasmic reticulum] => dolichyl-phosphate [cytosol]

2501. MAR07262
   dolichol [cytosol] <=> dolichol [endoplasmic reticulum]

2502. MAR07272
   dolichyl-phosphate-D-mannose [cytosol] => dolichyl-phosphate-D-mannose [endoplasmic reticulum]

2503. MAR07273
   G00006 [cytosol] => G00006 [endoplasmic reticulum]

2504. MAR07766
   SAM [cytosol] => SAM [endoplasmic reticulum] Closed in the default model.

2505. MAR07768
   SAH [cytosol] => SAH [endoplasmic reticulum] Closed in the default model.

2506. MAR07772
   NAD+ [endoplasmic reticulum] => NAD+ [cytosol] Closed in the default model.

2507. MAR07776
   NADH [cytosol] => NADH [endoplasmic reticulum] Closed in the default model.

2508. MAR07778
   NADP+ [endoplasmic reticulum] => NADP+ [cytosol]

2509. MAR07780
   NADPH [cytosol] => NADPH [endoplasmic reticulum]

2510. MAR07789
   FADH2 [cytosol] => FADH2 [endoplasmic reticulum]

2511. MAR07791
   FAD [endoplasmic reticulum] => FAD [cytosol]

2512. MAR07929
   11-deoxycortisol [cytosol] <=> 11-deoxycortisol [endoplasmic reticulum]

2513. MAR07933
   11-deoxycorticosterone [cytosol] => 11-deoxycorticosterone [endoplasmic reticulum] Closed in the default model.

2514. MAR07947
   pregnenolone sulfate [cytosol] <=> pregnenolone sulfate [endoplasmic reticulum]

2515. MAR07953
   dehydroepiandrosterone [cytosol] <=> dehydroepiandrosterone [endoplasmic reticulum]

2516. MAR07956
   testosterone [cytosol] => testosterone [endoplasmic reticulum] Closed in the default model.

2517. MAR07960
   6beta-hydroxytestosterone [cytosol] => 6beta-hydroxytestosterone [endoplasmic reticulum] Closed in the default model.

2518. MAR07963
   estrone-glucuronide [cytosol] <=> estrone-glucuronide [endoplasmic reticulum]

2519. MAR07966
   androsterone-glucuronide [cytosol] <=> androsterone-glucuronide [endoplasmic reticulum]

2520. MAR07969
   estradiol-17beta [cytosol] => estradiol-17beta [endoplasmic reticulum] Closed in the default model.

2521. MAR07981
   etiocholan-3alpha-ol-17-one 3-glucuronide [cytosol] <=> etiocholan-3alpha-ol-17-one 3-glucuronide [endoplasmic reticulum]

2522. MAR07983
   estriol [cytosol] <=> estriol [endoplasmic reticulum]

2523. MAR07985
   16-glucuronide-estriol [cytosol] <=> 16-glucuronide-estriol [endoplasmic reticulum]

2524. MAR07988
   5-alpha-dihydrotestosterone [cytosol] => 5-alpha-dihydrotestosterone [endoplasmic reticulum] Closed in the default model.

2525. MAR07989
   5alpha-dihydrotestosterone-glucuronide [cytosol] <=> 5alpha-dihydrotestosterone-glucuronide [endoplasmic reticulum]

2526. MAR08030
   N6,N6,N6-trimethyl-L-lysine [endoplasmic reticulum] => N6,N6,N6-trimethyl-L-lysine [cytosol]

2527. Transport of N6, N6, N6-Trimethyl-L-Lysine, Diffusion
   N6,N6,N6-trimethyl-L-lysine [cytosol] <=> N6,N6,N6-trimethyl-L-lysine [extracellular]

2528. MAR08058
   ebastine [cytosol] => ebastine [endoplasmic reticulum] Closed in the default model.

2529. MAR08060
   hydroxylated-ebastine [cytosol] => hydroxylated-ebastine [endoplasmic reticulum] Closed in the default model.

2530. MAR08234
   sphingosine-1-phosphate [cytosol] <=> sphingosine-1-phosphate [endoplasmic reticulum]

2531. MAR08236
   sphingosine [cytosol] <=> sphingosine [endoplasmic reticulum]

2532. MAR08239
   sphinganine-1-phosphate [cytosol] <=> sphinganine-1-phosphate [endoplasmic reticulum]

2533. MAR08347
   L-gulono-1,4-lactone [cytosol] => L-gulono-1,4-lactone [endoplasmic reticulum] Closed in the default model.

2534. MAR08350
   D-glucurono-6,3-lactone [cytosol] => D-glucurono-6,3-lactone [endoplasmic reticulum] Closed in the default model.

2535. MAR08351
   L-gulonate [endoplasmic reticulum] => L-gulonate [cytosol]

2536. MAR08358
   acetaldehyde [cytosol] <=> acetaldehyde [endoplasmic reticulum]

2537. MAR08382
   glucosaminyl-acylphosphatidylinositol [cytosol] => glucosaminyl-acylphosphatidylinositol [endoplasmic reticulum]

2538. MAR08594
   androsterone [cytosol] <=> androsterone [endoplasmic reticulum]

2539. MAR08715
   retinoyl-glucuronide [endoplasmic reticulum] => retinoyl-glucuronide [cytosol]

2540. MAR08714
   retinoyl-glucuronide [cytosol] => retinoyl-glucuronide [extracellular]

2541. MAR08716
   13-cis-retinoate [cytosol] => 13-cis-retinoate [endoplasmic reticulum]

2542. MAR08719
   13-cis-retinoyl-glucuronide [endoplasmic reticulum] => 13-cis-retinoyl-glucuronide [cytosol] Closed in the default model.

2543. MAR08718
   13-cis-retinoyl-glucuronide [cytosol] => 13-cis-retinoyl-glucuronide [extracellular]

2544. MAR08851
   testosterone glucuronide [cytosol] <=> testosterone glucuronide [endoplasmic reticulum]

2545. MAR08855
   thromboxane A2 [cytosol] <=> thromboxane A2 [endoplasmic reticulum]

2546. MAR08906
   4-hydroxy-17beta-estradiol [cytosol] => 4-hydroxy-17beta-estradiol [endoplasmic reticulum] Closed in the default model.

2547. MAR08919
   mannose [endoplasmic reticulum] => mannose [cytosol]

2548. MAR09625
   1,2-diacylglycerol-LD-PE pool [endoplasmic reticulum] => 1,2-diacylglycerol-LD-PE pool [cytosol]

2549. MAR09627
   LacCer pool [endoplasmic reticulum] <=> LacCer pool [cytosol]

2550. MAR09640
   LacCer pool [cytosol] <=> LacCer pool [extracellular]

2551. MAR08202
   LacCer pool [cytosol] <=> LacCer pool [lysosome]

2552. MAR08145
   LacCer pool [cytosol] <=> LacCer pool [Golgi apparatus]

2553. MAR09628
   GSSG [endoplasmic reticulum] <=> GSSG [cytosol]

2554. Oxidized Glutathione Irreversible Active Transport (Rbc)
   ATP [cytosol] + GSSG [cytosol] + H2O [cytosol] => ADP [cytosol] + GSSG [extracellular] + H+ [cytosol] + Pi [cytosol]
   Evidence: PMID 21749716 Closed in the default model.

2555. MAR09629
   gpi_sig [endoplasmic reticulum] <=> gpi_sig [cytosol]

2556. MAR09635
   gpi_sig [cytosol] <=> gpi_sig [extracellular]

2557. MAR09630
   m3gacpail_prot heparan sulfate [endoplasmic reticulum] <=> m3gacpail_prot heparan sulfate [cytosol]

2558. MAR09658
   m3gacpail_prot heparan sulfate [cytosol] <=> m3gacpail_prot heparan sulfate [extracellular]

2559. MAR09631
   mem2emgacpail_prot heparan sulfate [endoplasmic reticulum] <=> mem2emgacpail_prot heparan sulfate [cytosol]

2560. MAR09663
   mem2emgacpail_prot heparan sulfate [cytosol] <=> mem2emgacpail_prot heparan sulfate [extracellular]

2561. MAR09632
   dem2emgacpail_prot heparan sulfate [endoplasmic reticulum] <=> dem2emgacpail_prot heparan sulfate [cytosol]

2562. MAR09654
   dem2emgacpail_prot heparan sulfate [cytosol] <=> dem2emgacpail_prot heparan sulfate [extracellular]

2563. MAR09633
   dgpi_prot heparan sulfate [endoplasmic reticulum] <=> dgpi_prot heparan sulfate [cytosol]

2564. MAR09653
   dgpi_prot heparan sulfate [cytosol] <=> dgpi_prot heparan sulfate [extracellular]

2565. MAR09634
   ethanolamine-phosphate [endoplasmic reticulum] <=> ethanolamine-phosphate [cytosol]

2566. Transport of Ethanolamine Phosphate
   ethanolamine-phosphate [extracellular] <=> ethanolamine-phosphate [cytosol]

2567. MAR09716
   deoxycholoyl-CoA [endoplasmic reticulum] => deoxycholoyl-CoA [cytosol] Closed in the default model.

2568. MAR09724
   phosphatidate-LD-PC pool [endoplasmic reticulum] => phosphatidate-LD-PC pool [cytosol] Closed in the default model.

2569. MAR09732
   glycophosphatidylinositol-(GPI)-anchored-protein-precursor [endoplasmic reticulum] <=> glycophosphatidylinositol-(GPI)-anchored-protein-precursor [cytosol]

2570. MAR09731
   glycophosphatidylinositol-(GPI)-anchored-protein-precursor [cytosol] <=> glycophosphatidylinositol-(GPI)-anchored-protein-precursor [extracellular]

2571. 10-Formyltetrahydrofolate Mitochondrial Transport via Diffusion
   10-formyl-THF [cytosol] => 10-formyl-THF [mitochondria]
   Evidence: PMID 11375437 Closed in the default model.

2572. 5-Hydroxy-L-Tryptophan Secretion via Secretory Vesicle (ATP Driven), EC 1.13.11.52
   5-hydroxy-L-tryptophan [cytosol] + ATP [cytosol] + H2O [cytosol] => 5-hydroxy-L-tryptophan [extracellular] + ADP [cytosol] + H+ [cytosol] + Pi [cytosol]
   Genes: SLC18A1 or SLC18A2
   Evidence: PMID 12827358, 15383652 Closed in the default model.

2573. Cholesterol Precursor Intracellular Transport
   provitamin D3 [endoplasmic reticulum] => provitamin D3 [cytosol] Closed in the default model.

2574. Transport of Cholesta-5, 7-Dien-3Beta-Ol, Active Transport, EC 3.1.1.4
   ATP [cytosol] + H2O [cytosol] + provitamin D3 [cytosol] => ADP [cytosol] + H+ [cytosol] + Pi [cytosol] + provitamin D3 [extracellular] Closed in the default model.

2575. Transport of Cholesta-5, 7-Dien-3Beta-Ol, Diffusion, EC 3.1.1.4
   provitamin D3 [cytosol] <=> provitamin D3 [extracellular]

2576. Acetyl Coenzyme A Transport
   acetyl-CoA [cytosol] <=> acetyl-CoA [endoplasmic reticulum]
   Genes: SLC33A1

2577. Fatty Acid Intracellular Transport
   (7Z,10Z,13Z,16Z)-docosatetraenoyl-CoA [cytosol] <=> (7Z,10Z,13Z,16Z)-docosatetraenoyl-CoA [peroxisome]

2578. Adrenaline Secretion via Secretory Vesicle (ATP Driven)
   adrenaline [cytosol] + ATP [cytosol] + H2O [cytosol] => ADP [cytosol] + adrenaline [extracellular] + H+ [cytosol] + Pi [cytosol]
   Genes: SLC18A1 or SLC18A2
   Evidence: PMID 12827358, 15383652 Closed in the default model.

2579. V-Type ATPase, H+ Transporting, Lysosomal, EC 3.6.3.14
   ATP [cytosol] + H2O [cytosol] => ADP [cytosol] + H+ [lysosome] + Pi [cytosol]
   Genes: ((ATP6V0A4 and ATP6V0E1 and ATP6V0B and ATP6V0D2 and ATP6V0C) or (ATP6V0E1 and ATP6V0B and ATP6V0D2 and ATP6V0A2 and ATP6V0C) or (ATP6V0A4 and ATP6V0E1 and ATP6V0B and ATP6V0D1 and ATP6V0C) or (ATP6V0A1 and ATP6V0E1 and ATP6V0B and ATP6V0D2 and ATP6V0C) or (ATP6V0A1 and ATP6V0E1 and ATP6V0B and ATP6V0D1 and ATP6V0C) or (TCIRG1 and ATP6V0E1 and ATP6V0B and ATP6V0D1 and ATP6V0C) or (ATP6V0E1 and ATP6V0B and ATP6V0D1 and ATP6V0A2 and ATP6V0C) or (TCIRG1 and ATP6V0E1 and ATP6V0B and ATP6V0D2 and ATP6V0C)) and ((ATP6V1H and ATP6V1D and ATP6V1A and ATP6V1F and ATP6V1G1 and ATP6V1B2 and ATP6V1C1 and ATP6V1E2) or (ATP6V1H and ATP6V1D and ATP6V1A and ATP6V1B1 and ATP6V1F and ATP6V1G1 and ATP6V1C1 and ATP6V1E2) or (ATP6V1H and ATP6V1D and ATP6V1A and ATP6V1F and ATP6V1G1 and ATP6V1C2 and ATP6V1B2 and ATP6V1E2) or (ATP6V1H and ATP6V1D and ATP6V1A and ATP6V1F and ATP6V1E1 and ATP6V1G1 and ATP6V1B2 and ATP6V1C1) or (ATP6V1H and ATP6V1D and ATP6V1A and ATP6V1B1 and ATP6V1F and ATP6V1E1 and ATP6V1G1 and ATP6V1C1) or (ATP6V1H and ATP6V1D and ATP6V1A and ATP6V1F and ATP6V1B2 and ATP6V1C1 and ATP6V1G2 and ATP6V1E2) or (ATP6V1H and ATP6V1D and ATP6V1A and ATP6V1F and ATP6V1C2 and ATP6V1B2 and ATP6V1G2 and ATP6V1E2) or (ATP6V1H and ATP6V1D and ATP6V1A and ATP6V1F and ATP6V1E1 and ATP6V1B2 and ATP6V1C1 and ATP6V1G2) or (ATP6V1H and ATP6V1D and ATP6V1A and ATP6V1B1 and ATP6V1F and ATP6V1E1 and ATP6V1G3 and ATP6V1C1) or (ATP6V1H and ATP6V1D and ATP6V1A and ATP6V1F and ATP6V1C2 and ATP6V1B2 and ATP6V1G3 and ATP6V1E2) or (ATP6V1H and ATP6V1D and ATP6V1A and ATP6V1B1 and ATP6V1F and ATP6V1E1 and ATP6V1C2 and ATP6V1G2) or (ATP6V1H and ATP6V1D and ATP6V1A and ATP6V1B1 and ATP6V1F and ATP6V1C2 and ATP6V1G2 and ATP6V1E2) or (ATP6V1H and ATP6V1D and ATP6V1A and ATP6V1B1 and ATP6V1F and ATP6V1E1 and ATP6V1C1 and ATP6V1G2) or (ATP6V1H and ATP6V1D and ATP6V1A and ATP6V1F and ATP6V1B2 and ATP6V1G3 and ATP6V1C1 and ATP6V1E2) or (ATP6V1H and ATP6V1D and ATP6V1A and ATP6V1F and ATP6V1E1 and ATP6V1B2 and ATP6V1G3 and ATP6V1C1) or (ATP6V1H and ATP6V1D and ATP6V1A and ATP6V1B1 and ATP6V1F and ATP6V1C1 and ATP6V1G2 and ATP6V1E2) or (ATP6V1H and ATP6V1D and ATP6V1A and ATP6V1B1 and ATP6V1F and ATP6V1G3 and ATP6V1C1 and ATP6V1E2) or (ATP6V1H and ATP6V1D and ATP6V1A and ATP6V1F and ATP6V1E1 and ATP6V1C2 and ATP6V1B2 and ATP6V1G3) or (ATP6V1H and ATP6V1D and ATP6V1A and ATP6V1F and ATP6V1E1 and ATP6V1C2 and ATP6V1B2 and ATP6V1G2) or (ATP6V1H and ATP6V1D and ATP6V1A and ATP6V1B1 and ATP6V1F and ATP6V1E1 and ATP6V1C2 and ATP6V1G3) or (ATP6V1H and ATP6V1D and ATP6V1A and ATP6V1B1 and ATP6V1F and ATP6V1C2 and ATP6V1G3 and ATP6V1E2) or (ATP6V1H and ATP6V1D and ATP6V1A and ATP6V1B1 and ATP6V1F and ATP6V1G1 and ATP6V1C2 and ATP6V1E2) or (ATP6V1H and ATP6V1D and ATP6V1A and ATP6V1B1 and ATP6V1F and ATP6V1E1 and ATP6V1G1 and ATP6V1C2) or (ATP6V1H and ATP6V1D and ATP6V1A and ATP6V1F and ATP6V1E1 and ATP6V1G1 and ATP6V1C2 and ATP6V1B2))
   Evidence: PMID 10224039, 12628346

2580. Benzoate Transport (Diffusion), EC 3.5.1.6
   benzoate [extracellular] <=> benzoate [cytosol]

2581. Benzene Transporter, Endoplasmic Reticulum
   benzoate [cytosol] => benzoate [endoplasmic reticulum] Closed in the default model.

2582. Intracellular Transport of Benzoate
   benzoate [cytosol] <=> benzoate [mitochondria]

2583. Intracellular Transport, EC 1.1.1.197
   CDP-diacylglycerol-LD-PI pool [cytosol] => CDP-diacylglycerol-LD-PI pool [mitochondria] Closed in the default model.

2584. Fatty Acid Intracellular Transport
   (7Z,10Z,13Z,16Z,19Z)-docosapentaenoyl-CoA [cytosol] => (7Z,10Z,13Z,16Z,19Z)-docosapentaenoyl-CoA [peroxisome] Closed in the default model.

2585. Crmp Hs Transport, EC 2.7.7.15
   ceramide-1P pool [cytosol] => ceramide-1P pool [extracellular]
   Evidence: PMID 15585321 Closed in the default model.

2586. Carnitine Transport Peroxisome to Mitochondria
   4,8-dimethylnonanoylcarnitine [peroxisome] => 4,8-dimethylnonanoylcarnitine [mitochondria]
   Evidence: PMID 12814641, 15464416 Closed in the default model.

2587. Bile Acid Intracellular Transport, EC 1.14.19.1
   glycochenodeoxycholate [peroxisome] <=> glycochenodeoxycholate [cytosol]

2588. MAR01859
   glycochenodeoxycholate [cytosol] + lepidimoide [cytosol] => glycochenodeoxycholate [extracellular] + lepidimoide [extracellular] Closed in the default model.

2589. Bile Acid Intracellular Transport, EC 1.14.19.1
   glycochenodeoxycholate [extracellular] <=> glycochenodeoxycholate [cytosol]

2590. Dihydrofolate Reversible Mitochondrial Transport, EC 2.8.2.2
   dihydrofolate [cytosol] => dihydrofolate [mitochondria]
   Evidence: PMID 11375437 Closed in the default model.

2591. Lipid, Flip-Flop Intracellular Transport, EC 6.3.2.17
   farnesyl-PP [peroxisome] => farnesyl-PP [cytosol]
   Evidence: PMID 12840657 Closed in the default model.

2592. Transport of Farnesyl Diphosphate into the Endoplasmic Reticulum
   farnesyl-PP [cytosol] <=> farnesyl-PP [endoplasmic reticulum]

2593. Lipid, Flip-Flop Intracellular Transport, EC 6.3.2.17
   farnesyl-PP [peroxisome] <=> farnesyl-PP [endoplasmic reticulum]
   Evidence: PMID 12121718, 12840657, 14713247

2594. Blood Group Intracellular Transport
   Ley Glycolipid [extracellular] => Ley Glycolipid [cytosol] Closed in the default model.

2595. Blood Group Intracellular Transport
   Ley Glycolipid [Golgi apparatus] => Ley Glycolipid [cytosol] Closed in the default model.

2596. Blood Group Intracellular Transport
   Leb Glycolipid [extracellular] => Leb Glycolipid [cytosol] Closed in the default model.

2597. Blood Group Intracellular Transport, EC 3.2.1.51
   Leb Glycolipid [Golgi apparatus] => Leb Glycolipid [cytosol] Closed in the default model.

2598. Transport of Galactosyl Glucosyl Ceramide, EC 3.2.1.23
   Galactosyl Glucosyl Ceramide [cytosol] <=> Galactosyl Glucosyl Ceramide [Golgi apparatus]

2599. Transport of Galactosyl Glucosyl Ceramide, EC 3.2.1.23
   Galactosyl Glucosyl Ceramide [cytosol] <=> Galactosyl Glucosyl Ceramide [lysosome]

2600. Bile Acid Intracellular Transport
   glycocholate [peroxisome] => glycocholate [cytosol] Closed in the default model.

2601. MAR01852
   glycocholate [cytosol] + lepidimoide [cytosol] => glycocholate [extracellular] + lepidimoide [extracellular]
   Genes: SLC10A1
   Evidence: PMID 15975683 Closed in the default model.

2602. MAR08879
   glycocholate [extracellular] + HCO3- [cytosol] => glycocholate [cytosol] + HCO3- [extracellular]
   Genes: SLCO1A2 or SLCO1B3 or SLCO1B1 Closed in the default model.

2603. Bile Acid Intracellular Transport, EC 2.4.1.88
   glycocholate [extracellular] => glycocholate [cytosol] Closed in the default model.

2604. Transport of Guanosine-5'-Diphosphate, EC 2.1.2.10
   GDP [cytosol] <=> GDP [Golgi apparatus]

2605. Secretion of L-Glycerate, EC 1.2.3.5
   (S)-Glycerate [cytosol] => (S)-Glycerate [extracellular]
   Evidence: PMID 9604805

2606. Transport of Trans-Hexadec-2-Enoyl Coenzyme A
   (2E)-hexadecenoyl-CoA [cytosol] => (2E)-hexadecenoyl-CoA [peroxisome] Closed in the default model.

2607. H+/K+ Gastric/Non-Gastric P-ATPase And ABC ATPase, EC 3.6.3.10
   ATP [cytosol] + H2O [cytosol] + K+ [extracellular] => ADP [cytosol] + H+ [extracellular] + K+ [cytosol] + Pi [cytosol]
   Genes: ATP4A and ATP4B
   Evidence: PMID 2160952, 7900835 Closed in the default model.

Subsystem: Transport reactions